Cationic antimicrobial peptide (CAMP) resistance - Geobacillus sp. LC300
KEGG pathway gel01503
Organism: Geobacillus sp. LC300 (Prokaryotes > Bacteria > Bacilli > Geobacillus)
The steps and any description are KEGG's general ones. This genome's genes are matched to them by orthology.
Only part of this genome's gene assignments is listed here.
Class: Human Diseases > Drug resistance: antimicrobial

Cationic antimicrobial peptides (CAMPs) play an important role in host defense against microbial infection and are key components of the innate immune response. These are found among all classes of life ranging from prokaryotes to humans. In addition to the natural peptides, thousands of synthetic variants have been produced. CAMPs weaken the integrity of the bacterial inner and outer membranes and subsequently kill bacterial cells. On the other hand, bacteria have developed a number of mechanisms against CAMPs. These resistance mechanisms include decreased affinity to CAMPs by substitution of anionic cell surface constituents with cationic molecules; biosynthesis and crosslinking of cell envelope components; external trapping mechanisms that bind or neutralize the CAMPs by direct secretion of proteins, or the release of CAMPs binding molecules from the host cell surface; membrane efflux pumps; and production of peptidases.

[Genes]
- IB49_07930: N-acetylmuramoyl-L-alanine amidase [K01448; EC 3.5.1.28]
- IB49_11010: N-acetylmuramoyl-L-alanine amidase [K01448; EC 3.5.1.28]
- IB49_11990: peptidase S1 [K04771; EC 3.4.21.107]
